M. barkeri iAF692 (zakandrewking/Theseus): Citric Acid Cycle
Organism: an organism or community that the file does not name
6 reactions and 10 genes.

reaction | equation | compartment | EC | gene rule | PMID
fumarase | Fumarate + H2O ⇌ L-Malate | cytosol | 4.2.1.2 | (Mbar_A0425) or (Mbar_A2417) and (Mbar_A2418) | -
malate dehydrogenase | L-Malate + NAD+ ⇌ H+ + NADH + Oxaloacetate | cytosol | 1.1.1.37 | Mbar_A0309 | 762016
citrate synthase | Acetyl-CoA + H2O + Oxaloacetate → Citrate + CoA + H+ | cytosol | 2.3.3.1, 2.3.3.16, 2.3.3.3 | Mbar_A0715 | 762016
aconitase | Citrate ⇌ Isocitrate | cytosol | 4.2.1.3 | Mbar_A0714 | 762016
isocitrate dehydrogenase (NADP) | Isocitrate + NADP+ ⇌ 2-Oxoglutarate + CO2 + NADPH | cytosol | 1.1.1.42 | Mbar_A0623 or MBd1561 | 762016
_2-oxoglutarate synthase (reversible) | 2-Oxoglutarate + CoA + 2 ferredoxin (oxidized) 2[4Fe-4S] ⇌ CO2 + 2 ferredoxin (reduced) 2[4Fe-4S] + H+ + Succinyl-CoA | cytosol | 1.2.7.3 | (Mbar_A2215) and (Mbar_A2214) | -

Genes: Mbar_A0714, Mbar_A0715, Mbar_A0425, Mbar_A2417, Mbar_A2418, Mbar_A0623, MBd1561, Mbar_A0309, Mbar_A2215, Mbar_A2214